Pathway: Microbial metabolism in diverse environments - Jiella pelagia (part 1 of 2)
KEGG pathway jie01120
Organism: Jiella pelagia (Prokaryotes > Bacteria > Alphaproteobacteria > Jiella)
Projected from a reference pathway through KEGG orthologs, so not all of it need apply to this organism.
Only part of this genome's gene assignments is listed here.
Class: Pathway map

Reductive pentose phosphate cycle (Calvin cycle) (module M00165, complete in this genome):
(1) CO2 + D-Ribulose 1,5-bisphosphate <=> 3-Phospho-D-glycerate. D-Ribulose 1,5-bisphosphate + CO2 + H2O <=> 2 3-Phospho-D-glycerate (R00024, EC 4.1.1.39). Catalysed by ribulose-bisphosphate carboxylase large chain: OH818_23275.
(2) 3-Phospho-D-glycerate <=> 3-Phospho-D-glyceroyl phosphate. ATP + 3-Phospho-D-glycerate <=> ADP + 3-Phospho-D-glyceroyl phosphate (R01512, EC 2.7.2.3). Catalysed by phosphoglycerate kinase: OH818_21735.
(3) 3-Phospho-D-glyceroyl phosphate <=> D-Glyceraldehyde 3-phosphate. D-Glyceraldehyde 3-phosphate + Orthophosphate + NAD+ <=> 3-Phospho-D-glyceroyl phosphate + NADH + H+ (R01061, EC 1.2.1.12, 1.2.1.59). Catalysed by glyceraldehyde 3-phosphate dehydrogenase (phosphorylating): gap (OH818_08815), OH818_22830; glyceraldehyde-3-phosphate dehydrogenase (NAD(P)+) (phosphorylating): OH818_24235. Alternatively: D-Glyceraldehyde 3-phosphate + Orthophosphate + NADP+ <=> 3-Phospho-D-glyceroyl phosphate + NADPH + H+ (R01063, EC 1.2.1.59). Catalysed by glyceraldehyde-3-phosphate dehydrogenase (NAD(P)+) (phosphorylating): OH818_24235.
(4) D-Glyceraldehyde 3-phosphate <=> Glycerone phosphate (R01015, EC 5.3.1.1). Catalysed by triosephosphate isomerase (TIM): tpiA (OH818_08315).
(5) D-Glyceraldehyde 3-phosphate + Glycerone phosphate <=> D-Fructose 1,6-bisphosphate. D-Fructose 1,6-bisphosphate <=> Glycerone phosphate + D-Glyceraldehyde 3-phosphate (R01068, EC 4.1.2.13). Catalysed by fructose-bisphosphate aldolase, class II: fba (OH818_23270); fructose-bisphosphate aldolase, class I: OH818_02910, OH818_05665.
(6) D-Fructose 1,6-bisphosphate <=> D-Fructose 6-phosphate. D-Fructose 1,6-bisphosphate + H2O <=> D-Fructose 6-phosphate + Orthophosphate (R00762, EC 3.1.3.11). Catalysed by fructose-1,6-bisphosphatase II / sedoheptulose-1,7-bisphosphatase: glpX (OH818_02675).
(7) D-Fructose 6-phosphate + D-Glyceraldehyde 3-phosphate <=> D-Erythrose 4-phosphate + D-Xylulose 5-phosphate (R01067, EC 2.2.1.1). Catalysed by transketolase: OH818_01070, OH818_01075, tkt (OH818_08810), OH818_19235, OH818_19240.
(8) D-Erythrose 4-phosphate + Glycerone phosphate <=> Sedoheptulose 1,7-bisphosphate. Sedoheptulose 1,7-bisphosphate <=> Glycerone phosphate + D-Erythrose 4-phosphate (R01829, EC 4.1.2.13). Catalysed by fructose-bisphosphate aldolase, class II: fba; fructose-bisphosphate aldolase, class I: OH818_02910, OH818_05665.
(9) From the product of step 7: D-Erythrose 4-phosphate + D-Fructose 6-phosphate <=> Sedoheptulose 7-phosphate + D-Glyceraldehyde 3-phosphate. Sedoheptulose 7-phosphate + D-Glyceraldehyde 3-phosphate <=> D-Erythrose 4-phosphate + D-Fructose 6-phosphate (R08575, EC 2.2.1.2). Catalysed by transaldolase: fsa (OH818_06990).
(10) From the product of step 8: Sedoheptulose 1,7-bisphosphate <=> Sedoheptulose 7-phosphate. Sedoheptulose 1,7-bisphosphate + H2O <=> Sedoheptulose 7-phosphate + Orthophosphate (R01845, EC 3.1.3.11, 3.1.3.37). Catalysed by fructose-1,6-bisphosphatase II / sedoheptulose-1,7-bisphosphatase: glpX.
(11) Sedoheptulose 7-phosphate + D-Glyceraldehyde 3-phosphate <=> D-Ribose 5-phosphate + D-Xylulose 5-phosphate (R01641, EC 2.2.1.1). Catalysed by transketolase: OH818_01070, OH818_01075, tkt, OH818_19235, OH818_19240.
(12) D-Ribose 5-phosphate <=> D-Ribulose 5-phosphate (R01056, EC 5.3.1.6). Catalysed by ribose 5-phosphate isomerase A: rpiA (OH818_07850).
(13) From the product of step 11: D-Xylulose 5-phosphate <=> D-Ribulose 5-phosphate. D-Ribulose 5-phosphate <=> D-Xylulose 5-phosphate (R01529, EC 5.1.3.1). Catalysed by ribulose-phosphate 3-epimerase: rpe (OH818_23290).
(14) D-Ribulose 5-phosphate <=> D-Ribulose 1,5-bisphosphate. ATP + D-Ribulose 5-phosphate <=> ADP + D-Ribulose 1,5-bisphosphate (R01523, EC 2.7.1.19). Catalysed by phosphoribulokinase: OH818_23260.

Pentose phosphate pathway (Pentose phosphate cycle) (module M00004, partly present):
(1) beta-D-Glucose 6-phosphate <=> D-Glucono-1,5-lactone 6-phosphate. Reaction R02736 or R10907.
(2) D-Glucono-1,5-lactone 6-phosphate <=> 6-Phospho-D-gluconate. D-Glucono-1,5-lactone 6-phosphate + H2O <=> 6-Phospho-D-gluconate (R02035, EC 3.1.1.31). Catalysed by 6-phosphogluconolactonase: pgl (OH818_13355).
(3) 6-Phospho-D-gluconate <=> D-Ribulose 5-phosphate. 6-Phospho-D-gluconate + NADP+ <=> D-Ribulose 5-phosphate + CO2 + NADPH + H+ (R01528, EC 1.1.1.44). Catalysed by 6-phosphogluconate dehydrogenase: gndA (OH818_12925). Alternatively: 6-Phospho-D-gluconate + NAD+ <=> D-Ribulose 5-phosphate + CO2 + NADH + H+ (R10221, EC 1.1.1.343). Catalysed by 6-phosphogluconate dehydrogenase: gndA.
(4) D-Ribulose 5-phosphate <=> D-Xylulose 5-phosphate. Reaction R01529 (rpe), as in step 13 of module M00165.
(5) From the product of step 3: D-Ribulose 5-phosphate <=> D-Ribose 5-phosphate. Reaction R01056 (rpiA), as in step 12 of module M00165.
(6) D-Ribose 5-phosphate + D-Xylulose 5-phosphate <=> Sedoheptulose 7-phosphate + D-Glyceraldehyde 3-phosphate. Reaction R01641 (OH818_01070, OH818_01075, tkt, OH818_19235, OH818_19240), as in step 11 of module M00165.
(7) Sedoheptulose 7-phosphate + D-Glyceraldehyde 3-phosphate <=> D-Erythrose 4-phosphate + D-Fructose 6-phosphate. Reaction R08575 (fsa), as in step 9 of module M00165.
(8) D-Erythrose 4-phosphate + D-Xylulose 5-phosphate <=> D-Fructose 6-phosphate + D-Glyceraldehyde 3-phosphate. Reaction R01067 (OH818_01070, OH818_01075, tkt, OH818_19235, OH818_19240), as in step 7 of module M00165.
(9) D-Fructose 6-phosphate <=> alpha-D-Glucose 6-phosphate. alpha-D-Glucose 6-phosphate <=> D-Fructose 6-phosphate (R13199, EC 5.3.1.9). Catalysed by glucose-6-phosphate isomerase: pgi (OH818_05735); glucose-6-phosphate isomerase, archaeal: OH818_05965.
(10) alpha-D-Glucose 6-phosphate <=> beta-D-Glucose 6-phosphate (R02739, EC 5.3.1.9). Catalysed by glucose-6-phosphate isomerase: pgi; glucose-6-phosphate isomerase, archaeal: OH818_05965.

Formaldehyde assimilation, serine pathway (module M00346, partly present):
(1) Glycine <=> L-Serine. 5,10-Methylenetetrahydrofolate + Glycine + H2O <=> Tetrahydrofolate + L-Serine (R00945, EC 2.1.2.1). Catalysed by glycine hydroxymethyltransferase: OH818_05270.
(2) L-Serine <=> Hydroxypyruvate. L-Serine + Glyoxylate <=> Hydroxypyruvate + Glycine (R00588, EC 2.6.1.45). Catalysed by alanine-glyoxylate transaminase / serine-glyoxylate transaminase / serine-pyruvate transaminase: OH818_16320, OH818_19195.
(3) Hydroxypyruvate <=> D-Glycerate. D-Glycerate + NAD+ <=> Hydroxypyruvate + NADH + H+ (R01388, EC 1.1.1.29, 1.1.1.81). Catalysed by glycerate dehydrogenase: OH818_15875; glyoxylate/hydroxypyruvate reductase: OH818_06950, OH818_24810, OH818_24860.
(4) D-Glycerate <=> 2-Phospho-D-glycerate. D-Glycerate + ATP <=> 2-Phospho-D-glycerate + ADP (R08572, EC 2.7.1.165). Catalysed by glycerate 2-kinase: OH818_23185.
(5) 2-Phospho-D-glycerate <=> Phosphoenolpyruvate. Reaction R00658.
(6) Phosphoenolpyruvate <=> Oxaloacetate. Reaction R00345.
(7) Oxaloacetate <=> (S)-Malate. (S)-Malate + NAD+ <=> Oxaloacetate + NADH + H+ (R00342, EC 1.1.1.37). Catalysed by malate dehydrogenase: mdh (OH818_10940).
(8) (S)-Malate <=> L-Malyl-CoA. Reaction R01256.
(9) L-Malyl-CoA <=> Glyoxylate. Reaction R00473.
(10) Glyoxylate <=> Glycine. Reaction R00588 (OH818_16320, OH818_19195), as in step 2 of module M00346.

Semi-phosphorylative Entner-Doudoroff pathway, gluconate => glycerate-3P (module M00308, partly present):
(1) D-Gluconic acid <=> 2-Dehydro-3-deoxy-D-gluconate. Reaction R01538.
(2) 2-Dehydro-3-deoxy-D-gluconate <=> 2-Dehydro-3-deoxy-6-phospho-D-gluconate. ATP + 2-Dehydro-3-deoxy-D-gluconate <=> ADP + 2-Dehydro-3-deoxy-6-phospho-D-gluconate (R01541, EC 2.7.1.45). Catalysed by 2-dehydro-3-deoxygluconokinase: OH818_18335.
(3) 2-Dehydro-3-deoxy-6-phospho-D-gluconate <=> D-Glyceraldehyde 3-phosphate + Pyruvate (R05605, EC 4.1.2.14). Catalysed by 2-dehydro-3-deoxyphosphogluconate aldolase / (4S)-4-hydroxy-2-oxoglutarate aldolase: OH818_02805, eda (OH818_05960).
(4) D-Glyceraldehyde 3-phosphate <=> 3-Phospho-D-glyceroyl phosphate. Reaction R01061 (gap, OH818_22830, OH818_24235), as in step 3 of module M00165. Alternatively: Reaction R01063 (OH818_24235), as in step 3 of module M00165.
(5) 3-Phospho-D-glyceroyl phosphate <=> 3-Phospho-D-glycerate. Reaction R01512 (OH818_21735), as in step 2 of module M00165.

Ectoine degradation, ectoine => aspartate (module M00919, partly present):
(1) Ectoine <=> N(alpha)-Acetyl-L-2,4-diaminobutyrate. Reaction R09800.
(2) N(alpha)-Acetyl-L-2,4-diaminobutyrate <=> L-2,4-Diaminobutanoate. N(alpha)-Acetyl-L-2,4-diaminobutyrate + H2O <=> L-2,4-Diaminobutanoate + Acetate (R09801, EC 3.5.1.125). Catalysed by N2-acetyl-L-2,4-diaminobutanoate deacetylase: doeB (OH818_05825).
(3) L-2,4-Diaminobutanoate <=> L-Aspartate 4-semialdehyde. L-Glutamate + L-Aspartate 4-semialdehyde <=> 2-Oxoglutarate + L-2,4-Diaminobutanoate (R06977, EC 2.6.1.76). Catalysed by L-2,4-diaminobutyrate transaminase: OH818_05820.
(4) L-Aspartate 4-semialdehyde <=> L-Aspartate. L-Aspartate 4-semialdehyde + NAD+ + H2O <=> L-Aspartate + NADH + H+ (R09805, EC 1.2.1.-). Catalysed by aspartate-semialdehyde dehydrogenase: OH818_05815.

Further reactions:
* Acetyl-CoA <=> Malonyl-CoA. ATP + Acetyl-CoA + HCO3- <=> ADP + Orthophosphate + Malonyl-CoA (R00742, EC 6.4.1.2). Catalysed by acetyl-CoA carboxylase, biotin carboxylase subunit: OH818_13825, accC (OH818_26560); acetyl-CoA carboxylase carboxyl transferase subunit alpha: OH818_08880; acetyl-CoA carboxylase carboxyl transferase subunit beta: accD (OH818_09745); acetyl-CoA carboxylase biotin carboxyl carrier protein: accB (OH818_26555).
* 3-Hydroxypropionyl-CoA <=> Propenoyl-CoA. 3-Hydroxypropionyl-CoA <=> Propenoyl-CoA + H2O (R03045, EC 4.2.1.17). Catalysed by enoyl-CoA hydratase: OH818_16200; 3-hydroxyacyl-CoA dehydrogenase / enoyl-CoA hydratase / 3-hydroxybutyryl-CoA epimerase: OH818_16295, OH818_20560.
* Propenoyl-CoA <=> Propanoyl-CoA. Propanoyl-CoA + NADP+ <=> Propenoyl-CoA + NADPH + H+ (R00919, EC 1.3.1.-). Catalysed by acrylyl-CoA reductase (NADPH): OH818_13030.
* Propanoyl-CoA <=> (S)-Methylmalonyl-CoA. ATP + Propanoyl-CoA + HCO3- <=> ADP + Orthophosphate + (S)-Methylmalonyl-CoA (R01859, EC 6.4.1.3). Catalysed by propionyl-CoA carboxylase alpha subunit: OH818_19150.
* (S)-Methylmalonyl-CoA <=> (R)-Methylmalonyl-CoA. (R)-Methylmalonyl-CoA <=> (S)-Methylmalonyl-CoA (R02765, EC 5.1.99.1). Catalysed by methylmalonyl-CoA/ethylmalonyl-CoA epimerase: mce (OH818_02350).
* (R)-Methylmalonyl-CoA <=> Succinyl-CoA (R00833, EC 5.4.99.2). Catalysed by methylmalonyl-CoA mutase: scpA (OH818_19145).
* Succinate <=> Fumarate. Quinone + Succinate <=> Hydroquinone + Fumarate (R02164, EC 1.3.5.1). Catalysed by succinate dehydrogenase iron-sulfur subunit: OH818_10735; succinate dehydrogenase cytochrome b subunit: sdhC (OH818_12215); succinate dehydrogenase membrane anchor subunit: sdhD (OH818_12220).
* Fumarate <=> (S)-Malate. (S)-Malate <=> Fumarate + H2O (R01082, EC 4.2.1.2). Catalysed by fumarate hydratase, class I: OH818_14615.
* 3-Methylfumaryl-CoA <=> (3S)-Citramalyl-CoA. 3-Methylfumaryl-CoA + H2O <=> (3S)-Citramalyl-CoA (R09282, EC 4.2.1.153). Catalysed by 3-methylfumaryl-CoA hydratase: OH818_14605.
* Crotonoyl-CoA <=> (S)-3-Hydroxybutanoyl-CoA. (S)-3-Hydroxybutanoyl-CoA <=> Crotonoyl-CoA + H2O (R03026, EC 4.2.1.17). Catalysed by enoyl-CoA hydratase: OH818_16200; 3-hydroxyacyl-CoA dehydrogenase / enoyl-CoA hydratase / 3-hydroxybutyryl-CoA epimerase: OH818_16295, OH818_20560.
* (S)-3-Hydroxybutanoyl-CoA <=> Acetoacetyl-CoA. (S)-3-Hydroxybutanoyl-CoA + NAD+ <=> Acetoacetyl-CoA + NADH + H+ (R01975, EC 1.1.1.35). Catalysed by 3-hydroxyacyl-CoA dehydrogenase / enoyl-CoA hydratase / 3-hydroxybutyryl-CoA epimerase: OH818_16295, OH818_20560; 3-hydroxyacyl-CoA dehydrogenase: OH818_19845.
* Acetoacetyl-CoA <=> Acetyl-CoA. 2 Acetyl-CoA <=> CoA + Acetoacetyl-CoA (R00238, EC 2.3.1.9). Catalysed by acetyl-CoA C-acetyltransferase: OH818_16290, OH818_20570.
* Succinate <=> Succinyl-CoA. ATP + Succinate + CoA <=> ADP + Orthophosphate + Succinyl-CoA (R00405, EC 6.2.1.5). Catalysed by succinyl-CoA synthetase alpha subunit: sucD (OH818_10915); succinyl-CoA synthetase beta subunit: sucC (OH818_10935).
* 2-Oxoglutarate <=> Isocitrate. Isocitrate + NADP+ <=> 2-Oxoglutarate + CO2 + NADPH + H+ (R00267, EC 1.1.1.42). Catalysed by isocitrate dehydrogenase: OH818_23925.
* (2S)-Ethylmalonyl-CoA <=> (2R)-Ethylmalonyl-CoA (R09979, EC 5.1.99.1). Catalysed by methylmalonyl-CoA/ethylmalonyl-CoA epimerase: mce.
* Oxaloacetate + Acetyl-CoA <=> Citrate. Citrate + CoA <=> Acetyl-CoA + H2O + Oxaloacetate (R00351, EC 2.3.3.1). Catalysed by citrate synthase: OH818_09830.
* Isocitrate <=> Oxalosuccinate. Isocitrate + NADP+ <=> Oxalosuccinate + NADPH + H+ (R01899, EC 1.1.1.42). Catalysed by isocitrate dehydrogenase: OH818_23925.
* Oxalosuccinate <=> 2-Oxoglutarate. Oxalosuccinate <=> 2-Oxoglutarate + CO2 (R00268, EC 1.1.1.42). Catalysed by isocitrate dehydrogenase: OH818_23925.
* 2-Oxoglutarate <=> L-Glutamate. L-Glutamate + NADP+ + H2O <=> 2-Oxoglutarate + Ammonia + NADPH + H+ (R00248, EC 1.4.1.13). Catalysed by glutamate synthase (NADPH) small chain: OH818_07200.
* 5-Oxopentanoate <=> Glutarate. 5-Oxopentanoate + NAD+ + H2O <=> Glutarate + NADH + H+ (R02401, EC 1.2.1.20). Catalysed by succinate-semialdehyde dehydrogenase / glutarate-semialdehyde dehydrogenase: OH818_05730.
* trans-Cinnamate <=> cis-3-(3-Carboxyethenyl)-3,5-cyclohexadiene-1,2-diol. trans-Cinnamate + Oxygen + NADH + H+ <=> cis-3-(3-Carboxyethenyl)-3,5-cyclohexadiene-1,2-diol + NAD+ (R06783, EC 1.14.12.19). Catalysed by 3-phenylpropionate/trans-cinnamate dioxygenase ferredoxin reductase component: OH818_00030, OH818_13990, OH818_17705; 3-phenylpropionate/trans-cinnamate dioxygenase ferredoxin component: OH818_00025.
* 5-Carboxy-2-pentenoyl-CoA <=> (3S)-3-Hydroxyadipyl-CoA. 5-Carboxy-2-pentenoyl-CoA + H2O <=> (3S)-3-Hydroxyadipyl-CoA (R06942, EC 4.2.1.17). Catalysed by enoyl-CoA hydratase: OH818_16200; 3-hydroxyacyl-CoA dehydrogenase / enoyl-CoA hydratase / 3-hydroxybutyryl-CoA epimerase: OH818_16295, OH818_20560.
* (3S)-3-Hydroxyadipyl-CoA <=> 3-Oxoadipyl-CoA. (3S)-3-Hydroxyadipyl-CoA + NAD+ <=> 3-Oxoadipyl-CoA + NADH + H+ (R06941, EC 1.1.1.157, 1.1.1.35). Catalysed by 3-hydroxybutyryl-CoA dehydrogenase: OH818_05390; 3-hydroxyacyl-CoA dehydrogenase / enoyl-CoA hydratase / 3-hydroxybutyryl-CoA epimerase: OH818_16295, OH818_20560.
* 3-Oxoadipyl-CoA <=> Succinyl-CoA. Succinyl-CoA + Acetyl-CoA <=> CoA + 3-Oxoadipyl-CoA (R00829, EC 2.3.1.174). Catalysed by 3-oxoadipyl-CoA thiolase: pcaF (OH818_26265).
* Acetate <=> Acetyl phosphate. ATP + Acetate <=> ADP + Acetyl phosphate (R00315, EC 2.7.2.1). Catalysed by acetate kinase: OH818_24305.
* Acetate <=> Acetyl-CoA. ATP + Acetate + CoA <=> AMP + Diphosphate + Acetyl-CoA (R00235, EC 6.2.1.1). Catalysed by acetyl-CoA synthetase: OH818_08645.
* Formate + Tetrahydrofolate <=> 10-Formyltetrahydrofolate. Tetrahydrofolate + Formate + ATP <=> ADP + Orthophosphate + 10-Formyltetrahydrofolate (R00943, EC 6.3.4.3). Catalysed by formate--tetrahydrofolate ligase: OH818_05620.
* 10-Formyltetrahydrofolate <=> 5,10-Methenyltetrahydrofolate. 5,10-Methenyltetrahydrofolate + H2O <=> 10-Formyltetrahydrofolate + H+ (R01655, EC 3.5.4.9). Catalysed by methylenetetrahydrofolate dehydrogenase (NADP+) / methenyltetrahydrofolate cyclohydrolase: folD (OH818_09355).
* 5,10-Methenyltetrahydrofolate <=> 5,10-Methylenetetrahydrofolate. 5,10-Methylenetetrahydrofolate + NADP+ <=> 5,10-Methenyltetrahydrofolate + NADPH (R01220, EC 1.5.1.5). Catalysed by methylenetetrahydrofolate dehydrogenase (NADP+) / methenyltetrahydrofolate cyclohydrolase: folD.
* 5,10-Methylenetetrahydrofolate <=> 5-Methyltetrahydrofolate. 5-Methyltetrahydrofolate + NAD+ <=> 5,10-Methylenetetrahydrofolate + NADH + H+ (R07168, EC 1.5.1.54). Catalysed by methylenetetrahydrofolate reductase (NADH): metF (OH818_05555).
* Nicotinate <=> 6-Hydroxynicotinate. Nicotinate + H2O + 2 Ferricytochrome <=> 6-Hydroxynicotinate + 2 Ferrocytochrome + 2 H+ (R09473, EC 1.17.2.1). Catalysed by nicotinate dehydrogenase subunit A: OH818_26800; nicotinate dehydrogenase subunit B: OH818_26805.
* Maleic acid <=> Fumarate (R01087, EC 5.2.1.1). Catalysed by maleate isomerase: eutA (OH818_05845), OH818_20435, OH818_24035.
* (2R)-3-Sulfolactate <=> 3-Sulfopyruvate. (2R)-3-Sulfolactate + NAD+ <=> 3-Sulfopyruvate + NADH + H+ (R07136, EC 1.1.1.37). Catalysed by malate dehydrogenase: mdh.
* D-Galactonate <=> 2-Dehydro-3-deoxy-D-galactonate. D-Galactonate <=> 2-Dehydro-3-deoxy-D-galactonate + H2O (R03033, EC 4.2.1.6). Catalysed by galactonate dehydratase: OH818_14660.
* L-Aspartate <=> 4-Phospho-L-aspartate. ATP + L-Aspartate <=> ADP + 4-Phospho-L-aspartate (R00480, EC 2.7.2.4). Catalysed by aspartate kinase: OH818_11155.
* 4-Phospho-L-aspartate <=> L-Aspartate 4-semialdehyde. L-Aspartate 4-semialdehyde + Orthophosphate + NADP+ <=> 4-Phospho-L-aspartate + NADPH + H+ (R02291, EC 1.2.1.11). Catalysed by aspartate-semialdehyde dehydrogenase: OH818_09440.
* 5-Carboxymethyl-2-hydroxymuconate <=> 5-Carboxy-2-oxohept-3-enedioate (R04379, EC 5.3.3.10). Catalysed by 5-carboxymethyl-2-hydroxymuconate isomerase: OH818_17745.
* D-Galacturonate <=> D-Tagaturonate (R01983, EC 5.3.1.12). Catalysed by glucuronate isomerase: uxaC (OH818_26535).
* 3-Oxopropanoate <=> Acetyl-CoA. 3-Oxopropanoate + CoA + NAD+ <=> Acetyl-CoA + CO2 + NADH + H+ (R00705, EC 1.2.1.18, 1.2.1.27). Catalysed by malonate-semialdehyde dehydrogenase (acetylating) / methylmalonate-semialdehyde dehydrogenase: OH818_18280.
* 3-Oxopropanoate <=> Acetyl-CoA. 3-Oxopropanoate + CoA + NADP+ <=> Acetyl-CoA + CO2 + NADPH + H+ (R00706, EC 1.2.1.18). Catalysed by malonate-semialdehyde dehydrogenase (acetylating) / methylmalonate-semialdehyde dehydrogenase: OH818_18280.
* D-arabino-Hex-3-ulose 6-phosphate <=> D-Fructose 6-phosphate (R05339, EC 5.3.1.27). Catalysed by 6-phospho-3-hexuloisomerase: OH818_14325.
* 6-Phospho-D-gluconate <=> 2-Dehydro-3-deoxy-6-phospho-D-gluconate. 6-Phospho-D-gluconate <=> 2-Dehydro-3-deoxy-6-phospho-D-gluconate + H2O (R02036, EC 4.2.1.12). Catalysed by phosphogluconate dehydratase: edd (OH818_13350).
* (S)-Malate <=> Pyruvate + CO2. (S)-Malate + NADP+ <=> Pyruvate + CO2 + NADPH + H+ (R00216, EC 1.1.1.40). Catalysed by malate dehydrogenase (oxaloacetate-decarboxylating)(NADP+): OH818_17785.
* Sulfate <=> Adenylyl sulfate. ATP + Sulfate <=> Diphosphate + Adenylyl sulfate (R00529, EC 2.7.7.4). Catalysed by sulfate adenylyltransferase subunit 1: cysN (OH818_15230); sulfate adenylyltransferase subunit 2: cysD (OH818_08455).
* 2-Oxo-2,3-dihydrofuran-5-acetate <=> 3-Oxoadipate. 2-Oxo-2,3-dihydrofuran-5-acetate + H2O <=> 3-Oxoadipate (R02991, EC 3.1.1.24). Catalysed by 3-oxoadipate enol-lactonase: pcaD (OH818_10420).
* Nitrite <=> Ammonia. Ammonia + 3 NAD+ + 2 H2O <=> Nitrite + 3 NADH + 3 H+ (R00787, EC 1.7.1.4). Catalysed by nitrite reductase [NAD(P)H] small subunit: nirD (OH818_11305).
* Nitrite <=> Ammonia. Ammonia + 3 NADP+ + 2 H2O <=> Nitrite + 3 NADPH + 3 H+ (R00789, EC 1.7.1.4). Catalysed by nitrite reductase [NAD(P)H] small subunit: nirD.
* Thiosulfate <=> Sulfate. Thiosulfate + 5 H2O + 8 Ferricytochrome c <=> 2 Sulfate + 8 Ferrocytochrome c + 10 H+ (R10151). Catalysed by L-cysteine S-thiosulfotransferase: soxA (OH818_03510); L-cysteine S-thiosulfotransferase: soxX (OH818_03525); S-sulfosulfanyl-L-cysteine sulfohydrolase: soxB (OH818_03505); sulfane dehydrogenase subunit SoxC: soxC (OH818_03500); sulfur-oxidizing protein SoxY: soxY (OH818_03520); sulfur-oxidizing protein SoxZ: soxZ (OH818_03515).
* Acetaldehyde <=> Acetate. Acetaldehyde + NAD+ + H2O <=> Acetate + NADH + H+ (R00710, EC 1.2.1.3). Catalysed by aldehyde dehydrogenase (NAD+): OH818_06070, OH818_14595, OH818_24870; alcohol / (R,R)-butanediol / aldehyde dehydrogenase: OH818_00355.
* Glycolate <=> Glyoxylate. Glycolate + NADP+ <=> Glyoxylate + NADPH + H+ (R00465, EC 1.1.1.79). Catalysed by glyoxylate/hydroxypyruvate reductase: OH818_06950, OH818_24810, OH818_24860.
* Glycolate <=> Glyoxylate. Glycolate + Oxygen <=> Glyoxylate + Hydrogen peroxide (R00475, EC 1.1.3.15). Catalysed by glycolate dehydrogenase FAD-binding subunit: glcE (OH818_02990).
* Glycolate <=> Glyoxylate. Glycolate + Acceptor <=> Glyoxylate + Reduced acceptor (R00476, EC 1.1.99.14). Catalysed by glycolate dehydrogenase FAD-binding subunit: glcE.
* Glycolate <=> Glyoxylate. Glycolate + NAD+ <=> Glyoxylate + NADH + H+ (R00717, EC 1.1.1.29). Catalysed by glycerate dehydrogenase: OH818_15875.
* (S)-Malate <=> Glyoxylate. (S)-Malate + CoA <=> Acetyl-CoA + H2O + Glyoxylate (R00472, EC 2.3.3.9). Catalysed by malate synthase: OH818_21885.
* Pyruvate <=> Phosphoenolpyruvate. ATP + Pyruvate <=> ADP + Phosphoenolpyruvate (R00200, EC 2.7.1.40). Catalysed by pyruvate kinase: pyk (OH818_27105).
* Phosphonoacetaldehyde <=> Acetaldehyde. Phosphonoacetaldehyde + H2O <=> Acetaldehyde + Orthophosphate (R00747, EC 3.11.1.1). Catalysed by phosphonoacetaldehyde hydrolase: OH818_23725.
* Pyruvate <=> Acetyl-CoA. Pyruvate + CoA + NAD+ <=> Acetyl-CoA + CO2 + NADH + H+ (R00209, EC 1.2.1.104). Catalysed by pyruvate dehydrogenase E1 component subunit beta: OH818_25850; dihydrolipoyl dehydrogenase: lpdA (OH818_04330).
* Pyruvate + Succinate semialdehyde <=> 2,4-Dihydroxyhept-2-enedioate. Succinate semialdehyde + Pyruvate <=> 2,4-Dihydroxyhept-2-enedioate (R01647, EC 4.1.2.52). Catalysed by 4-hydroxy-2-oxoheptanedioate aldolase: OH818_00075, OH818_10565, hpaI (OH818_17780).
* Succinate semialdehyde <=> Succinate. Succinate semialdehyde + NAD+ + H2O <=> Succinate + NADH + H+ (R00713, EC 1.2.1.16). Catalysed by succinate-semialdehyde dehydrogenase / glutarate-semialdehyde dehydrogenase: OH818_05730.
* Succinate semialdehyde <=> Succinate. Succinate semialdehyde + NADP+ + H2O <=> Succinate + NADPH + H+ (R00714, EC 1.2.1.16, 1.2.1.79). Catalysed by succinate-semialdehyde dehydrogenase / glutarate-semialdehyde dehydrogenase: OH818_05730.
* (S)-3-Hydroxybutanoyl-CoA <=> Acetoacetyl-CoA. (S)-3-Hydroxybutanoyl-CoA + NADP+ <=> Acetoacetyl-CoA + NADPH + H+ (R01976, EC 1.1.1.157). Catalysed by 3-hydroxybutyryl-CoA dehydrogenase: OH818_05390.
* L-Glutamate <=> L-Glutamine. 2 L-Glutamate + NADP+ <=> L-Glutamine + 2-Oxoglutarate + NADPH + H+ (R00114, EC 1.4.1.13). Catalysed by glutamate synthase (NADPH) small chain: OH818_07200.
